Organism: Homo sapiens
Category: Metabolic

Summary
A triglyceride (TG, triacylglycerol, TAG, or triacylglyceride) is an ester derived from glycerol and three fatty acids. Triglycerides are the main constituents of body fat in humans and other animals, as well as vegetable fat. They are also present in the blood to enable the bidirectional transference of adipose fat and blood glucose from the liver, and are a major component of human skin oils. (Wikipedia) De novo biosynthesis of triglycerides is also known as the phosphatidic acid pathway, and it is mainly associated with the liver and adipose tissue. All membrane-localized enzymes are coloured dark green in the image. First, dihydroxyacetone phosphate (or glycerone phosphate) from glycolysis is used by the cytosolic enzyme glycerol-3-phosphate dehydrogenase [NAD(+)] to synthesize sn-glycerol 3-phosphate. Second, the mitochondrial outer membrane enzyme glycerol-3-phosphate acyltransferase esterifies an acyl-group to the sn-1 position of sn-glycerol 3-phosphate to form 1-acyl-sn-glycerol 3-phosphate (lysophosphatidic acid or LPA). The next three steps are localized to the endoplasmic reticulum membrane. The enzyme 1-acyl-sn-glycerol-3-phosphate acyltransferase converts LPA into phosphatidic acid (1,2-diacyl-sn-glycerol 3-phosphate) by esterifying an acyl-group to the sn-2 position of the glycerol backbone. Next, magnesium-dependent phosphatidate phosphatase catalyzes the conversion of phosphatidic acid into diacylglycerol. Last, the enzyme diacylglycerol O-acyltransferase synthesizes triacylglycerol from diacylglycerol and a fatty acyl-CoA.

Reactions
1. NADH + Dihydroxyacetone phosphate + Hydrogen Ion => NAD + Glycerol 3-phosphate; enzyme: Glycerol-3-phosphate dehydrogenase [NAD(+)], cytoplasmic (GPD1)
2. Isoeicosanoyl-CoA + Glycerol 3-phosphate => Coenzyme A + LPA(i-20:0/0:0); enzyme: Glycerol-3-phosphate acyltransferase 1, mitochondrial (GPAM)
3. LPA(i-20:0/0:0) + Isoheneicosanoyl-CoA => Coenzyme A + PA(i-20:0/i-21:0); enzyme: 1-acyl-sn-glycerol-3-phosphate acyltransferase alpha (AGPAT1)
4. PA(i-20:0/i-21:0) + Water => DG(i-20:0/i-21:0/0:0) + Phosphate; enzyme: Phosphatidate phosphatase LPIN1 (LPIN1)
5. Tridecanoyl-CoA + DG(i-20:0/i-21:0/0:0) => Coenzyme A + TG(i-20:0/i-21:0/13:0); enzyme: Diacylglycerol O-acyltransferase 1 (DGAT1)

Linked pathways
Glycolysis via Dihydroxyacetone phosphate

Proteins
Glycerol-3-phosphate acyltransferase 1, mitochondrial (GPAM, Q9HCL2); Glycerol-3-phosphate dehydrogenase [NAD(+)], cytoplasmic (GPD1, P21695); 1-acyl-sn-glycerol-3-phosphate acyltransferase alpha (AGPAT1, Q99943); Diacylglycerol O-acyltransferase 1 (DGAT1, O75907); Phosphatidate phosphatase LPIN1 (LPIN1, Q14693)

Metabolites
Coenzyme A; DG(i-20:0/i-21:0/0:0); Dihydroxyacetone phosphate; Glycerol 3-phosphate; Hydrogen Ion; Isoeicosanoyl-CoA; Isoheneicosanoyl-CoA; LPA(i-20:0/0:0); NAD; NADH; PA(i-20:0/i-21:0); Phosphate; TG(i-20:0/i-21:0/13:0); Tridecanoyl-CoA; Water

References
PMID 18238778, PMID 21873652, PMID 16214399, PMID 8944226, PMID 24549054, PMID 7772607, PMID 14702039, PMID 17974005

Pathway: De Novo Triacylglycerol Biosynthesis TG(i-20:0/i-21:0/13:0) (SMP0040623, PW041527)